# Fructose and mannose metabolism - Streptacidiphilus sp. PB12-B1b
KEGG pathway stpz00051
Organism: Streptacidiphilus sp. PB12-B1b (Prokaryotes > Bacteria > Actinomycetota > Kitasatosporales)
The steps and any description are KEGG's general ones. This genome's genes are matched to them by orthology.
Only part of this genome's gene assignments is listed here.
Class: Metabolism > Carbohydrate metabolism

Reactions
D-Fructose 6-phosphate => D-Fructose 1,6-bisphosphate. ATP + D-Fructose 6-phosphate <=> ADP + D-Fructose 1,6-bisphosphate (R00756, EC 2.7.1.11). Catalysed by ATP-dependent phosphofructokinase / diphosphate-dependent phosphofructokinase: GXW83_11300.
D-Fructose 1,6-bisphosphate => D-Fructose 6-phosphate. D-Fructose 1,6-bisphosphate + H2O <=> D-Fructose 6-phosphate + Orthophosphate (R00762, EC 3.1.3.11). Catalysed by fructose-1,6-bisphosphatase II: glpX (GXW83_04635).
D-Fructose 6-phosphate <=> D-Fructose 1,6-bisphosphate. Diphosphate + D-Fructose 6-phosphate <=> Orthophosphate + D-Fructose 1,6-bisphosphate (R00764, EC 2.7.1.90). Catalysed by ATP-dependent phosphofructokinase / diphosphate-dependent phosphofructokinase: GXW83_11300.
D-Glyceraldehyde 3-phosphate <=> Glycerone phosphate (R01015, EC 5.3.1.1). Catalysed by triosephosphate isomerase (TIM): GXW83_25785.
L-Rhamnose <=> L-Rhamnulose (R02437, EC 5.3.1.14). Catalysed by L-rhamnose isomerase / sugar isomerase: rhaI (GXW83_24615).
